NT5022 (franciscozorrilla/melanie_screen_GEMs), a genome-scale metabolic model of an organism or community that the file does not name: subsystems with one or two reactions
The model file names no subsystems; reactions are grouped by the subsystem or pathway that their identifiers have in BiGG, VMH, KEGG or MetaCyc, so a group may be only a fragment of its pathway.

Membrane Lipid Metabolism
- Acetyl-CoA + ATP + Bicarbonate → ADP + H+ + Malonyl-CoA + Phosphate in the cytosol. Acetyl-CoA carboxylase (EC 6.4.1.2), encoded by NZ_CP028341_1_264.

Aminosugars metabolism
- N-Acetyl-D-glucosamine 6-phosphate ⇌ N-Acetyl-D-glucosamine 1-phosphate in the cytosol. Phosphoacetylglucosamine mutase (EC 5.4.2.3), encoded by NZ_CP028341_1_1455.

Nucleotide Metabolism
- AMP + Inorganic triphosphate ⇌ ADP + Diphosphate in the cytosol. Adenylate kinase (Inorganic triphosphate) (EC 2.7.4.3), encoded by NZ_CP028341_1_356.
- ATP + Ammonium + UTP → ADP + CTP + 2 H+ + Phosphate in the cytosol. CTP synthase  NH3 (EC 6.3.4.2), encoded by NZ_CP028341_1_804.

Coenzymes and prosthetic groups
- 5-amino-1-(5-phospho-D-ribosyl)imidazole + H2O → 4-Amino-5-hydroxymethyl-2-methylpyrimidine + Glycolaldehyde + 0.5 O2 + Phosphate in the cytosol. 4 amino 5 hydroxymethyl 2 methylpyrimidine synthetase, encoded by NZ_CP028341_1_1375.

Purine metabolism (De novo)
- 5-amino-1-(5-phospho-D-ribosyl)imidazole + ATP + CO2 + H2O → 5-amino-1-(5-phospho-D-ribosyl)imidazole-4-carboxylate + ADP + 2 H+ + Phosphate in the cytosol. Phosphoribosylaminoimidazole carboxylase  ATP dependent, encoded by NZ_CP028341_1_528 and NZ_CP028341_1_529.

Glycerolipid metabolism
- D-Glyceraldehyde + H+ + NADPH → Glycerol + NADP+ in the cytosol. Alcohol dehydrogenase  glycerol  NADP (EC 1.1.1.72), encoded by NZ_CP028341_1_102 or NZ_CP028341_1_273.

Purine metabolism
- Allantoin [extracellular space] + H+ [extracellular space] ⇌ Allantoin [cytosol] + H+ [cytosol]. Allantoin transport in via proton symport, no gene assigned.
- ATP + Deoxyguanosine → ADP + DGMP + H+ in the cytosol. Deoxyguanosine kinase (EC 2.7.1.113, 2.7.1.145, 2.7.1.74), no gene assigned.

Ubiquinone Biosynthesis
- 2-Demethylmenaquinone 8 + S-Adenosyl-L-methionine + H+ → S-Adenosyl-L-homocysteine + Menaquinol 8 in the cytosol. S-adenosylmethione:2-demthylmenaquinone methyltransferase (menaquinone 8), no gene assigned.

Aromatic Compound degradation
- CoA + 4 H+ + O-Succinylbenzoyl-CoA ⇌ Succinyl-CoA + Benzoyl-CoA in the cytosol. Benzoylsuccinyl-CoA thiolase, no gene assigned.
- 4 H+ + Succinyl-CoA + Benzoate ⇌ Succinate + Benzoyl-CoA in the cytosol. Succinyl:benzoate CoA transferase, no gene assigned.

Cellulose Metabolism
- Phosphate + Cellobiose ⇌ D-Glucose 1-phosphate + D-Glucose in the cytosol. Cellobiose phosphorylase (EC 2.4.1.20), encoded by NZ_CP028341_1_447.

Redox Metabolism
- 2 H+ [cytosol] + Menaquinol 8 [cytosol] + 0.5 O2 [cytosol] → H2O [cytosol] + Menaquinone 8 [cytosol] + 2 H+ [extracellular space]. CYTBD2, encoded by NZ_CP028341_1_649.

Folate biosynthesis
- Dihydroneopterin → Glycolaldehyde + 2 Amino 4 hydroxy 6 hydroxymethyl 7 8 dihydropteridine in the cytosol. Dihydroneopterin aldolase, encoded by NZ_CP028341_1_416.

Fatty Acid Degradation
- ATP + CoA + Tetradecanoate (n-C14:0) → AMP + Diphosphate + Tetradecanoyl-CoA (n-C14:0CoA) in the cytosol. Fatty acid  CoA ligase  tetradecanoate, no gene assigned.

Fructose and mannose metabolism
- D-Fructose 1-phosphate ⇌ Dihydroxyacetone phosphate + D-Glyceraldehyde in the cytosol. D Fructose 1 phosphate D glyceraldehyde 3 phosphate lyase (EC 4.1.2.13), no gene assigned.
- NAD+ + D-Sorbitol → D-Fructose + H+ + NADH in the cytosol. D sorbitol dehydrogenase  D fructose producing (EC 1.1.1.15), encoded by NZ_CP028341_1_331.

Phosphate and sulfur
- O2 + Taurine + Flavin mononucleotide reduced → FMN + H+ + H2O + Sulfite + Aminoacetaldehyde in the cytosol. FMN dependent monooxygenase  taurine, no gene assigned.

Iron uptake and metabolism
- 2 Flavodoxin semi oxidized + NADPH → 2 Flavodoxin reduced + H+ + NADP+ in the cytosol. Flavodoxin reductase (NADPH), no gene assigned.

Membrane bioenergetics
- FMN + H+ + NADPH → NADP+ + Flavin mononucleotide reduced in the cytosol. FMN reductase  NADPH dependent, encoded by NZ_CP028341_1_1727.

Galactose metabolism
- Alpha-D-Galactose 1-phosphate + H+ + UTP ⇌ Diphosphate + UDPgalactose in the cytosol. Galactose 1 phosphate uridylyltransferase (EC 2.7.7.64), encoded by NZ_CP028341_1_1492.
- H2O + Raffinose → D-Galactose + Sucrose in the cytosol. Raffinose galactohydrolase (EC 3.2.1.22), encoded by NZ_CP028341_1_1736.

Glycine, serine and threonine metabolism
- Glycine + H+ + Lipoylprotein → CO2 + S Aminomethyldihydrolipoylprotein in the cytosol. Glycine-cleavage complex (EC 1.4.4.2), no gene assigned.
- NAD+ + Dihydrolipoyl carrier protein LarG → H+ + NADH + Lipoyl carrier protein LarG in the cytosol. Dihydrolipoamide dehydrogenase, encoded by NZ_CP028341_1_1505.

One carbon pool by folate
- 5,6,7,8-Tetrahydrofolate + S Aminomethyldihydrolipoylprotein → 5,10-Methylenetetrahydrofolate + Ammonium + Dihydrolipolprotein in the cytosol. Glycine cleavage complex (EC 2.1.2.10), encoded by NZ_CP028341_1_1505.

Glucan Metabolism
- 3 H2O + Beta-1,3/1,4-glucan (Barley, n=4, Glc beta1->3,4 Glc) → 4 D-Glucose in the cytosol. Glucan hydrolysis by beta-1,4- and beta-1,3 glucosidase, encoded by NZ_CP028341_1_1416 or NZ_CP028341_1_1420.
- 5 H2O + Beta-1,3/1,4-glucan (Barley, n=6, Glc beta1->3,4 Glc) → 6 D-Glucose in the cytosol. Glucan hydrolysis by beta-1,4- and beta-1,3 glucosidase, encoded by NZ_CP028341_1_1416 or NZ_CP028341_1_1420.

Putative Transporters
- 4-Aminobutanoate [cytosol] + L-Glutamate [extracellular space] ⇌ L-Glutamate [cytosol] + 4-Aminobutanoate [extracellular space]. 4-aminobutyrate/glutamate antiport, encoded by NZ_CP028341_1_1453.

Glyoxylate Metabolism
- ATP + (R)-Glycerate → 3-Phospho-D-glycerate + ADP + H+ in the cytosol. Glycerate kinase (EC 2.7.1.31), encoded by NZ_CP028341_1_1418.

Glycogen Metabolism
- 1124 H2O + Glycogen (n=1500 repeat units) (glc alpha 1,4/6 glc) → 750 D-Glucose + 375 Maltose in the extracellular space. Glycogen hydrolysis by samylases, encoded by NZ_CP028341_1_1599.

Butanoate metabolism
- CO2 + H2O ⇌ H+ + Bicarbonate in the cytosol. HCO3 equilibration reaction (EC 4.2.1.1), encoded by NZ_CP028341_1_16 (can also be spontaneous).

Tyrosine metabolism
- 2-Hydroxyhepta-2-4-dienedioate ⇌ 2-Oxohept-3-ene-1,7-dioate in the cytosol. 2-hydroxyhepta-2,4-diene-1,7-dioate isomerase, encoded by NZ_CP028341_1_1622.

Glycine, serine, alanine, and threonine metabolism
- L-Homoserine + NAD+ ⇌ L-Aspartate 4-semialdehyde + H+ + NADH in the cytosol. HSDx (EC 1.1.1.3), encoded by NZ_CP028341_1_1580.
- L-Threonine → Acetaldehyde + Glycine in the cytosol. Threonine aldolase (EC 4.1.2.5), encoded by NZ_CP028341_1_541.

Lipids
- Acetyl-CoA + 17 H+ + 6 Malonyl-CoA + 12 NADPH → 6 CO2 + 7 CoA + 5 H2O + 12 NADP+ + Tetradecanoate (n-C14:0) in the cytosol. B-ketoacyl synthetase (n-C14:0) (EC 2.3.1.41), encoded by NZ_CP028341_1_1112.

Fatty acid elongation
- Acetyl-CoA + 20 H+ + 7 Malonyl-CoA + 14 NADPH → 7 CO2 + 8 CoA + 6 H2O + Hexadecanoate (n-C16:0) + 14 NADP+ in the cytosol. B-ketoacyl synthetase (palmitate, n-C16:0) (EC 2.3.1.85), encoded by NZ_CP028341_1_1112.

Anaplerotic Pathway
- Menaquinol 8 + 2 Pyruvate + Dihydrolipoyl carrier protein LarG ⇌ 2 D-Lactate + Menaquinone 8 + Lipoyl carrier protein LarG in the cytosol. Lactate dehydrogenase, encoded by NZ_CP028341_1_1505.

Laminarine Metabolism
- H2O + Laminaribiose → 2 D-Glucose in the cytosol. Laminaribiase, encoded by NZ_CP028341_1_1416 or NZ_CP028341_1_1420.

Inositol phosphate metabolism
- D-Glucose 6-phosphate → 1D-myo-Inositol 1-phosphate in the cytosol. Myo Inositol 1 phosphate synthase (EC 5.5.1.4), encoded by NZ_CP028341_1_166.

NAD Metabolism
- ATP + Deamino-NAD+ + L-Glutamine + H2O → AMP + L-Glutamate + H+ + NAD+ + Diphosphate in the cytosol. Nicotinate-mononucleotide adenylyltransferase (EC 6.3.5.1), encoded by NZ_CP028341_1_1173.

Nicotinate and nicotinamide metabolism
- H+ + Nicotinate + 5-Phospho-alpha-D-ribose 1-diphosphate → Nicotinate D-ribonucleotide + Diphosphate in the cytosol. NAPRTase (EC 2.4.2.11), encoded by NZ_CP028341_1_237.

Biomass and maintenance functions
- ATP + H2O → ADP + H+ + Phosphate in the cytosol. Nucleoside-triphosphatase (ATP) (EC 3.6.4.9), encoded by NZ_CP028341_1_1705 or NZ_CP028341_1_560.
- ATP + H2O → ADP + H+ + Phosphate in the cytosol. ATP maintenance requirement (EC 3.6.1.15, 3.6.1.3, 3.6.1.5), spontaneous (no gene).

Valine, leucine and isoleucine degradation
- 3-Methyl-2-oxobutanoate + CoA + NAD+ → CO2 + NADH + Isobutyryl-CoA in the cytosol. 2-oxoisovalerate dehydrogenase (acylating; 3-methyl-2-oxobutanoate) (EC 1.2.1.25), encoded by NZ_CP028341_1_1123.
- (S)-3-Methyl-2-oxopentanoate + CoA + NAD+ → CO2 + NADH + 2-Methylbutanoyl-CoA in the cytosol. 2-oxoisovalerate dehydrogenase (acylating; 3-methyl-2-oxopentanoate) (EC 1.2.1.25), encoded by NZ_CP028341_1_1123.

ORN transport
- ATP [cytosol] + H2O [cytosol] + Ornithine [extracellular space] → ADP [cytosol] + H+ [cytosol] + Ornithine [cytosol] + Phosphate [cytosol]. Ornithine transport via ABC system (EC 3.6.3.21), encoded by NZ_CP028341_1_109 or NZ_CP028341_1_482.

Amino Acid Metabolism
- Glyceraldehyde 3-phosphate + L-Glutamine + Alpha-D-Ribose 5-phosphate → L-Glutamate + H+ + 3 H2O + Phosphate + Pyridoxal 5'-phosphate in the cytosol. Pyridoxal-5-phosphate synthase, encoded by NZ_CP028341_1_1570 and NZ_CP028341_1_1571.
- N2-Acetyl-L-ornithine + L-Glutamate ⇌ N-Acetyl-L-glutamate + Ornithine in the cytosol. Ornithine transacetylase (EC 2.3.1.35), encoded by NZ_CP028341_1_1101 or NZ_CP028341_1_1174.

TCA cycle
- ATP + Bicarbonate + Pyruvate → ADP + H+ + Oxaloacetate + Phosphate in the cytosol. Pyruvate carboxylase (EC 6.4.1.1), encoded by NZ_CP028341_1_1233.
- NAD+ + Dihydrolipoamide → H+ + NADH + Lipoamide in the cytosol. Pyruvate dehydrogenase (dihydrolipoamide dehydrogenase) reversible (EC 1.8.1.4), encoded by NZ_CP028341_1_1123.

Gluconeogenesis
- H+ + Pyruvate + Lipoamide → CO2 + S-Acetyldihydrolipoamide in the cytosol. Pyruvate dehydrogenase (lipoamide) (EC 1.2.4.1), no gene assigned.
- CoA + S-Acetyldihydrolipoamide ⇌ Acetyl-CoA + Dihydrolipoamide in the cytosol. Pyruvate dehydrogenase (dihydrolipoamide) reversible (EC 2.3.1.12), no gene assigned.

Propanoate metabolism
- ATP + Bicarbonate + Propanoyl-CoA → ADP + H+ + (S)-Methylmalonyl-CoA + Phosphate in the cytosol. Propionyl-CoA carboxylase (EC 6.4.1.3), encoded by NZ_CP028341_1_263 or NZ_CP028341_1_264.

Respiration
- ATP + Diphosphate → ADP + Inorganic triphosphate in the cytosol. Polyphosphate kinase, encoded by NZ_CP028341_1_138 or NZ_CP028341_1_597.
- ATP + Phosphate → ADP + Diphosphate in the cytosol. Polyphosphate kinase, encoded by NZ_CP028341_1_597.

Nucleotides and nucleic acids
- ATP + 2-(Formamido)-N1-(5-phospho-D-ribosyl)acetamidine → ADP + 5-amino-1-(5-phospho-D-ribosyl)imidazole + H+ + Phosphate in the cytosol. Phosphoribosylaminoimidazole synthetase (EC 6.3.3.1), encoded by NZ_CP028341_1_533.

Raffinose Metabolism
- H2O + Raffinose → D-Fructose + Melibiose in the cytosol. Raffinose hydrolyzing enzyme (EC 3.2.1.26), encoded by NZ_CP028341_1_1380 or NZ_CP028341_1_1485.

Alternate Carbon source
- H2O + Raffinose → D-Fructose + Melibiose in the periplasm. Raffinose hydrolase (EC 3.2.1.26), encoded by NZ_CP028341_1_1380.

Secondary transporters
- H+ [extracellular space] + D-Sorbitol [extracellular space] → H+ [cytosol] + D-Sorbitol [cytosol]. D sorbitol transport in via proton symport, no gene assigned.

Glyoxylate and dicarboxylate metabolism
- Glyoxylate + L-Serine ⇌ Glycine + Hydroxypyruvate in the cytosol. Serine-glyoxilate aminotransferase (EC 2.6.1.45), no gene assigned.

Oxidoreduction of electron transfer metabolites
- H+ + NADPH + Succinyl-CoA ⇌ CoA + NADP+ + Succinic semialdehyde in the cytosol. Succinyl-coA reductase (NADPH) (EC 1.2.1.76), no gene assigned.

Cofactor and Prosthetic Group Metabolism
- Hydrogen peroxide + Reduced thioredoxin → 2 H2O + Oxidized thioredoxin in the cytosol. Hydrogen peroxide reductase (thioredoxin) (EC 1.11.1.16), encoded by NZ_CP028341_1_1510.

Thiamine metabolism
- H2O + Thiamin → 4-Amino-5-hydroxymethyl-2-methylpyrimidine + 4-Methyl-5-(2-hydroxyethyl)-thiazole + H+ in the cytosol. Thiaminase (EC 3.5.99.2), encoded by NZ_CP028341_1_1137.

Tryptophan metabolism
- 2-Oxoglutarate + L-Tryptophan ⇌ L-Glutamate + Indolepyruvate in the cytosol. Tryptophan transaminase (EC 2.6.1.27), encoded by NZ_CP028341_1_1289 or NZ_CP028341_1_275.

Transport, ABC system
- ATP [cytosol] + H2O [cytosol] + Urea [periplasm] → ADP [cytosol] + H+ [cytosol] + Phosphate [cytosol] + Urea [cytosol]. Urea transport via ABC system (periplasm), encoded by NZ_CP028341_1_71.